Path2Models BMID000000141982: Ubiquinone and other terpenoid-quinone biosynthesis
Organism: Wolinella succinogenes (strain ATCC 29543 / DSM 1740 / LMG 7466 / NCTC 11488 / FDC 602W)
9 reactions and 6 genes.
The model assigns no subsystems; reactions are grouped by the KEGG pathway of their KEGG reaction, so a group may be only a fragment of its pathway. Arrows are two-way because the pipeline did not curate directions.

- H(+) + 4-Hydroxy-3-polyprenylbenzoate ⇌ CO(2) + 2-Polyprenylphenol in the intracellular. 4-hydroxy-3-polyprenylbenzoate carboxy-lyase (EC 4.1.1.-), encoded by WS0611 or WS1540.
- H(+) + 4-hydroxy-3-octaprenylbenzoate ⇌ CO(2) + 2-octaprenylphenol in the intracellular. 3-octaprenyl-4-hydroxybenzoate carboxy-lyase (EC 4.1.1.-), encoded by WS0611 or WS1540.
- H(+) + Phylloquinone + S-adenosyl-L-homocysteine ⇌ S-adenosyl-L-methionine + demethylphylloquinone in the intracellular. R06859 (EC 2.1.1.163), encoded by WS1220.
- H(+) + S-adenosyl-L-homocysteine + Menaquinone ⇌ S-adenosyl-L-methionine + 2-Demethylmenaquinone in the intracellular. S-adenosyl-L-methione:demethylmenaquinone methyltransferase (EC 2.1.1.163), encoded by WS1220.
- S-adenosyl-L-homocysteine + 2-Polyprenyl-3-methyl-6-methoxy-1,4-benzoquinone ⇌ S-adenosyl-L-methionine + 2-Polyprenyl-6-methoxy-1,4-benzoquinone in the intracellular. R08774 (EC 2.1.1.201), encoded by WS1220.
- H(+) + S-adenosyl-L-homocysteine + 2-Octaprenyl-3-methyl-6-methoxy-1,4-benzoquinone ⇌ S-adenosyl-L-methionine + 6-methoxy-2-octaprenyl-1,4-benzoquinone in the intracellular. methyltransferase (EC 2.1.1.163, 2.1.1.201), encoded by WS1220.
- 2-oxoglutarate + L-tyrosine zwitterion ⇌ 3-(4-hydroxyphenyl)pyruvate + L-glutamate in the intracellular. L-tyrosine:2-oxoglutarate aminotransferase (EC 2.6.1.1, 2.6.1.5, 2.6.1.57, 2.6.1.9), encoded by WS0310 or WS2000.
- H(+) + diphosphate(3-) + 4-Hydroxy-3-polyprenylbenzoate ⇌ 4-hydroxybenzoate + all-trans-Polyprenyl diphosphate in the intracellular. Polyisopentenylpyrolinate:4-hydroxybenzoate nonaprenyltransferase (EC 2.5.1.-, 2.5.1.39), encoded by WS0357.
- 4-hydroxybenzoate + all-trans-Octaprenyl diphosphate ⇌ diphosphate(3-) + 4-hydroxy-3-octaprenylbenzoate in the intracellular. all-trans-octaprenyl-diphosphate:4-hydroxybenzoate 3-octaprenyltransferase (EC 2.5.1.-, 2.5.1.39), encoded by WS0357.